One subsystem of AGORA2 Escherichia coli O157 H7 str EC4191, a genome-scale metabolic model of Escherichia coli O157 H7 str EC4191, version 2.01: 18 reactions and 7 genes.

1. Hydrolysis of L-alanyl-L-aspartate, EC 3.4.11.23
   L-alanyl-L-aspartate + H2O <=> L-alanine + L-aspartate  (cytosol)
   Genes: EC4191_RS0111435 or EC4191_RS0112890 or EC4191_RS0103970 or EC4191_RS0109090 or EC4191_RS0103600 or EC4191_RS0123085 or EC4191_RS0112645
   MetaNetX MNXR63966

2. Hydrolysis of L-alanyl-L-glutamine, EC 3.4.11.23
   L-alanyl-L-glutamine + H2O <=> L-alanine + L-glutamine  (cytosol)
   Genes: EC4191_RS0111435 or EC4191_RS0112890 or EC4191_RS0103970 or EC4191_RS0109090 or EC4191_RS0103600 or EC4191_RS0123085 or EC4191_RS0112645
   MetaNetX MNXR63967

3. Hydrolysis of L-alanyl-L-glutamate, EC 3.4.11.23
   L-alanyl-L-glutamate + H2O <=> L-alanine + L-glutamate  (cytosol)
   Genes: EC4191_RS0111435 or EC4191_RS0112890 or EC4191_RS0103970 or EC4191_RS0109090 or EC4191_RS0103600 or EC4191_RS0123085 or EC4191_RS0112645
   MetaNetX MNXR46338

4. Hydrolysis of L-alanylglycine, EC 3.4.11.23
   L-alanylglycine + H2O <=> L-alanine + Glycine  (cytosol)
   Genes: EC4191_RS0111435 or EC4191_RS0112890 or EC4191_RS0103970 or EC4191_RS0109090 or EC4191_RS0103600 or EC4191_RS0123085 or EC4191_RS0112645
   MetaNetX MNXR63968

5. Hydrolysis of L-alanyl-L-histidine, EC 3.4.11.23
   L-alanyl-L-histidine + H2O <=> L-alanine + L-histidine  (cytosol)
   Genes: EC4191_RS0111435 or EC4191_RS0112890 or EC4191_RS0103970 or EC4191_RS0109090 or EC4191_RS0103600 or EC4191_RS0123085 or EC4191_RS0112645
   MetaNetX MNXR63969

6. Hydrolysis of L-alanyl-L-leucine, EC 3.4.11.23
   L-alanyl-L-leucine + H2O <=> L-alanine + L-leucine  (cytosol)
   Genes: EC4191_RS0111435 or EC4191_RS0112890 or EC4191_RS0103970 or EC4191_RS0109090 or EC4191_RS0103600 or EC4191_RS0123085 or EC4191_RS0112645
   MetaNetX MNXR14387

7. Hydrolysis of L-alanyl-L-threonine, EC 3.4.11.23
   L-alanyl-L-threonine + H2O <=> L-alanine + L-threonine  (cytosol)
   Genes: EC4191_RS0111435 or EC4191_RS0112890 or EC4191_RS0103970 or EC4191_RS0109090 or EC4191_RS0103600 or EC4191_RS0123085 or EC4191_RS0112645
   MetaNetX MNXR80879

8. Hydrolysis of L-methionyl-L-alanine, EC 3.4.11.23
   H2O + L-methionyl-L-alanine <=> L-alanine + L-methionine  (cytosol)
   Genes: EC4191_RS0111435 or EC4191_RS0112890 or EC4191_RS0103970 or EC4191_RS0109090 or EC4191_RS0103600 or EC4191_RS0123085 or EC4191_RS0112645
   MetaNetX MNXR80876

9. Hydrolysis of Glycyl-L-methionine, EC 3.4.11.23
   Glycyl-L-methionine + H2O <=> Glycine + L-methionine  (cytosol)
   Genes: EC4191_RS0111435 or EC4191_RS0112890 or EC4191_RS0103970 or EC4191_RS0109090 or EC4191_RS0103600 or EC4191_RS0123085 or EC4191_RS0112645
   MetaNetX MNXR63965

10. Hydrolysis of Glycyl-L-asparagine, EC 3.4.11.23
   Glycyl-L-asparagine + H2O <=> L-asparagine + Glycine  (cytosol)
   Genes: EC4191_RS0111435 or EC4191_RS0112890 or EC4191_RS0103970 or EC4191_RS0109090 or EC4191_RS0103600 or EC4191_RS0123085 or EC4191_RS0112645
   MetaNetX MNXR63971

11. Hydrolysis of Glycyl-L-aspartate, EC 3.4.11.23
   Glycyl-L-aspartate + H2O <=> L-aspartate + Glycine  (cytosol)
   Genes: EC4191_RS0111435 or EC4191_RS0112890 or EC4191_RS0103970 or EC4191_RS0109090 or EC4191_RS0103600 or EC4191_RS0123085 or EC4191_RS0112645
   MetaNetX MNXR63975

12. Hydrolysis of Glycyl-L-glutamine, EC 3.4.11.23
   Glycyl-L-glutamine + H2O <=> L-glutamine + Glycine  (cytosol)
   Genes: EC4191_RS0111435 or EC4191_RS0112890 or EC4191_RS0103970 or EC4191_RS0109090 or EC4191_RS0103600 or EC4191_RS0123085 or EC4191_RS0112645
   MetaNetX MNXR63972

13. Hydrolysis of Glycyl-L-glutamate, EC 3.4.11.23
   Glycyl-L-glutamate + H2O <=> L-glutamate + Glycine  (cytosol)
   Genes: EC4191_RS0111435 or EC4191_RS0112890 or EC4191_RS0103970 or EC4191_RS0109090 or EC4191_RS0103600 or EC4191_RS0123085 or EC4191_RS0112645
   MetaNetX MNXR63973

14. Hydrolysis of Glycylleucine, EC 3.4.11.2
   Glycylleucine + H2O <=> Glycine + L-leucine  (cytosol)
   Genes: EC4191_RS0111435 or EC4191_RS0112890 or EC4191_RS0103970 or EC4191_RS0109090 or EC4191_RS0103600 or EC4191_RS0123085 or EC4191_RS0112645
   MetaNetX MNXR100349

15. Hydrolysis of Glycylphenylalanine, EC 3.4.11.2
   Glycylphenylalanine + H2O <=> Glycine + L-phenylalanine  (cytosol)
   Genes: EC4191_RS0111435 or EC4191_RS0112890 or EC4191_RS0103970 or EC4191_RS0109090 or EC4191_RS0103600 or EC4191_RS0123085 or EC4191_RS0112645
   MetaNetX MNXR100357

16. Hydrolysis of Prolylglycine, EC 3.4.13.18
   Glycylproline + H2O <=> Glycine + L-proline  (cytosol)
   Genes: EC4191_RS0111435 or EC4191_RS0112890 or EC4191_RS0103970 or EC4191_RS0109090 or EC4191_RS0103600 or EC4191_RS0123085 or EC4191_RS0112645
   MetaNetX MNXR100360

17. Hydrolysis of Glycyl-L-tyrosine, EC 3.4.11.23
   Glycyl-L-tyrosine + H2O <=> Glycine + L-tyrosine  (cytosol)
   Genes: EC4191_RS0111435 or EC4191_RS0112890 or EC4191_RS0103970 or EC4191_RS0109090 or EC4191_RS0103600 or EC4191_RS0123085 or EC4191_RS0112645
   MetaNetX MNXR29607

18. Gly-Cys aminopeptidase
   Gly-Cys + H2O => L-cysteine + Glycine  (cytosol)
   Genes: EC4191_RS0111435 or EC4191_RS0112890 or EC4191_RS0103970 or EC4191_RS0109090 or EC4191_RS0103600 or EC4191_RS0123085 or EC4191_RS0112645
   MetaNetX MNXR29604

Genes: EC4191_RS0111435, EC4191_RS0112890, EC4191_RS0103970, EC4191_RS0109090, EC4191_RS0103600, EC4191_RS0123085, EC4191_RS0112645

Subsystem: Peptide metabolism